One subsystem of Genome-scale model of Yarrowia lipolytica W29 (Wheeldon-Lab/iyali26_gem), a genome-scale metabolic model of Yarrowia lipolytica: 11 reactions and 20 genes.

1. alpha 1,2-mannosyltransferase, EC 2.4.1.132, 2.4.1.131, 2.4.1.257
   beta-D-mannosyldiacetylchitobiosyldiphosphodolichol + GDP-alpha-D-mannose => alpha-D-mannosyl-beta-D-mannosyldiacetylchitobiosyldiphosphodolichol + GDP + H+_p+1  (Golgi apparatus)
   Genes: COBRAProtein159 [YALI1E37764g] or COBRAProtein157 [YALI1D11015g] or COBRAProtein155 [YALI1A06229g] or YALI1_B02637g [YALI1B02637g] or YALI1_E02413g [YALI1E02413g] or YALI1_F33246g [YALI1F33246g]
   MetaNetX MNXR153646

2. beta-1,4 mannosyltransferase, EC 2.4.1.142
   GDP-alpha-D-mannose + N,N'-diacetylchitobiosyldiphosphodolichol => GDP + beta-D-mannosyldiacetylchitobiosyldiphosphodolichol  (cytoplasm)
   Genes: COBRAProtein209 [YALI1E40471g]
   KEGG R04502; MetaNetX MNXR148774

3. dolichol kinase, EC 2.7.1.108
   CTP + dolichol => H+_p+1 + CDP + dolichyl phosphate  (cytoplasm)
   Genes: YALI1_E22718g [YALI1E22718g]
   MetaNetX MNXR97706

4. dolichyl-phosphate D-mannosyltransferase, EC 2.4.1.83, 2.4.1.-, 2.4.1.32
   GDP-alpha-D-mannose [cytoplasm] + dolichyl phosphate [cytoplasm] => GDP [cytoplasm] + dolichyl D-mannosyl phosphate [endoplasmic reticulum]
   Genes: YALI1_D08050g [YALI1D08050g] and YALI1_B07538g [YALI1B07538g] and COBRAProtein288 [YALI1A19526g]
   MetaNetX MNXR135080

5. dolichyl-phosphate-mannose--protein mannosyltransferase, EC 2.4.1.109
   dolichyl D-mannosyl phosphate => H+_p+1 + dolichyl phosphate + mannan  (endoplasmic reticulum)
   Genes: YALI1_C32184g [YALI1C32184g] or COBRAProtein292 [YALI1E07121g] or YALI1_E18121g [YALI1E18121g] or YALI1_D13201g [YALI1D13201g]
   MetaNetX MNXR174060

6. GDPmannose:dolichyl-phosphate O-beta-D-mannosyltransferase, EC 2.4.1.83
   dolichyl phosphate + GDP-mannose => dolichyl D-mannosyl phosphate + GDP  (endoplasmic reticulum)
   Genes: YALI1_D08050g [YALI1D08050g] and YALI1_B07538g [YALI1B07538g] and COBRAProtein288 [YALI1A19526g]
   KEGG R01009; MetaNetX MNXR147131

7. UDP-N-Acetyl-D-glucosamine:dolichyl-phosphate N-Acetyl-D-glucosamine phosphotransferase, EC 2.7.8.15
   dolichyl phosphate + UDP-N-acetyl-D-glucosamine <=> UMP + N-acetyl-D-glucosaminyldiphosphodolichol  (endoplasmic reticulum)
   Genes: YALI1_B21618g [YALI1B21618g]
   KEGG R01007; MetaNetX MNXR147127

8. UDP-N-Acetyl-D-glucosamine:N-acetyl-D-glucosaminyl diphosphodolichol N-acetyl-D-glucosaminyltransferase, EC 2.4.1.141
   UDP-N-acetyl-D-glucosamine + N-acetyl-D-glucosaminyldiphosphodolichol => UDP + N,N-diacetylrhitobiosyldiphosphodolichol  (endoplasmic reticulum)
   Genes: COBRAProtein1015 [YALI1B15180g] or YALI1_E39395g [YALI1E39395g]
   MetaNetX MNXR135331

9. UDPglucose:dolichyl-phosphate beta-D-glucosyltransferase, EC 2.4.1.117
   dolichyl phosphate + UDP-glucose <=> UDP + Dolichyl beta-D-glucosyl phosphate  (endoplasmic reticulum)
   Genes: YALI1_D07696g [YALI1D07696g]
   MetaNetX MNXR143424

10. Dolichyl-diphosphate phosphohydrolase, EC 3.6.1.43
   H2O + Dolichyl diphosphate => 3 H+_p+1 + phosphate + dolichyl phosphate  (cytoplasm)
   Genes: YALI1_D26639g [YALI1D26639g]
   MetaNetX MNXR142793

11. Dolichyl-diphosphate phosphohydrolase, EC 3.6.1.43
   H2O + Dolichyl diphosphate => 3 H+_p+1 + dolichyl phosphate + phosphate  (endoplasmic reticulum)
   Genes: YALI1_D26639g [YALI1D26639g]
   MetaNetX MNXR142793

Subsystem: N-Glycan biosynthesis